TCA cycle VII (acetate-producers) in an organism or community that the file does not name
Subsystem of Generated by homology with MetaCyc database (JunGeng/Microbiota-D3), a genome-scale metabolic model of an organism or community that the file does not name. It holds 3 reactions and 3 genes.

1. fumarase;fumarate hydratase;fumarase C;fumarase A;fumarase B (FUMHYDR-RXN), EC 4.2.1.2
   (S)-malate ⇌ fumarate + H2O  (system)
   Genes: WP_004607121.1
   Rhea 12463; KEGG R01082

2. citrate synthase (CITSYN-RXN), EC 2.3.3.16, 2.3.3.1
   acetyl-CoA + oxaloacetate + H2O → citrate + CoA + H+  (system)
   Genes: WP_009248941.1
   Rhea 16846; KEGG R00351

3. isocitrate dehydrogenase;NADP-dependent isocitrate dehydrogenase;NADP+-dependent isocitrate dehydrogenase (ISOCITDEH-RXN), EC 1.1.1.42
   NADP+ + D-threo-isocitrate ⇌ 2-oxoglutarate + CO2 + NADPH  (system)
   Genes: WP_004606171.1
   Rhea 19632; KEGG R00267